Vitamin B12 metabolism in Escherichia coli P0299438 9
Subsystem of AGORA2 Escherichia coli P0299438 9, a genome-scale metabolic model of Escherichia coli P0299438 9, version 2.01. It holds 20 reactions and 11 genes.

reaction | equation | compartment | EC | gene rule | PMID
ADCPS1: adenosylcobinamide-phosphate synthase | adenosyl-cobyric acid + 1-Aminopropan-2-ol + ATP => Adenosyl cobinamide + ADP + H+ + phosphate | cytosol | 6.3.1.10 | 1116044.3.1248.peg | -
ADOCBIK: Adenosyl cobinamide kinase | Adenosyl cobinamide + ATP => Adenosyl cobinamide phosphate + ADP + H+ | cytosol | 2.7.1.156 | ECP02994389_RS10845 | -
ACBIPGT: Adenosyl cobinamide phosphate guanyltransferase | Adenosyl cobinamide phosphate + GTP + H+ => Adenosine-GDP-cobinamide + Diphosphate | cytosol | 2.7.1.156 | 1116044.3.2112_35.peg | -
ADOCBLS: Adenosylcobalamin 5-phosphate synthase | Adenosine-GDP-cobinamide + N1-(alpha-D-ribosyl)-5,6-dimethylbenzimidazole => Adenosylcobalamin + GMP + H+ | cytosol | 3.1.3.73 | 1116044.3.2111_37.peg | -
CBLAT: cob(I)alamin adenosyltransferase | ATP + Cob(I)alamin + H+ <=> Adenosylcobalamin + triphosphate(5-) | cytosol | 2.5.1.17 | - | -
CBIAT: Cobinamide adenyltransferase | ATP + Cobinamide + H+ <=> Adenosyl cobinamide + triphosphate(5-) | cytosol | 2.5.1.17 | ECP02994389_RS07480 | -
ADOCBIK2: Adenosyl cobinamide kinase (GTP) | Adenosyl cobinamide + GTP => Adenosyl cobinamide phosphate + GDP + H+ | cytosol | 2.7.1.156 | ECP02994389_RS10845 | -
ADCPS2: adenosylcobinamide-phosphate synthase | adenosyl-cobyric acid + D-1-Aminopropan-2-ol O-phosphate + ATP => Adenosyl cobinamide phosphate + ADP + H+ + phosphate | cytosol | 6.3.1.10 | 1116044.3.1248.peg | -
CPC4MT: precorrin-4 C11-methyltransferase | S-Adenosyl-L-methionine + cobalt-precorrin 4 => S-Adenosyl-L-homocysteine + cobalt-precorrin 5 + H+ | cytosol | 2.1.1.133 | - | -
P1CM: S adenosyl L methionine precorrin 1 C methyltransferase | S-Adenosyl-L-methionine + Precorrin 1 <=> S-Adenosyl-L-homocysteine + dihydrosirohydrochlorin | cytosol | - | ECP02994389_RS17895 | -
UPP3MT3: S adenosyl L methionine uroporphyrinogen III C methyltransferase | S-Adenosyl-L-methionine + Uroporphyrinogen III <=> S-Adenosyl-L-homocysteine + H+ + Precorrin 1 | cytosol | - | ECP02994389_RS17895 | -
SHCHD2: sirohydrochlorin dehydrogenase (NAD) | dihydrosirohydrochlorin + NAD+ => H+ + NADH + sirohydrochlorin | cytosol | 1.3.1.76, 2.1.1.107 | 1116044.3.3526_1.peg or 1116044.3.3526_1.peg | -
SHCHF: sirohydrochlorin ferrochelatase | Fe2+ + sirohydrochlorin => 3 H+ + Siroheme | cytosol | 2.1.1.107, 1.3.1.76, 4.99.1.4 | ECP02994389_RS17895 | -
CPC5MT: precorrin-5 C1-methyltransferase | S-Adenosyl-L-methionine + cobalt-precorrin 5 + H2O => Acetaldehyde + S-Adenosyl-L-homocysteine + cobalt-precorrin 6 + H+ | cytosol | 2.1.1.- | - | -
CPPPGO2: Oxygen Independent coproporphyrinogen-III oxidase | 2 S-Adenosyl-L-methionine + Coproporphyrinogen III => 2 CO2 + 2 5-Deoxyadenosine + 2 L-methionine + Protoporphyrinogen IX | cytosol | 1.3.99.22 | ECP02994389_RS20825 | -
PPPGO3: protoporphyrinogen oxidase (anaerobic) | 3 Fumarate + Protoporphyrinogen IX => Protoporphyrin + 3 Succinate | cytosol | 1.3.3.4 | ECP02994389_RS20760 | -
CYRDAR: cob(II)yrinic acid a,c-diamide reductase | 2 Cob(II)yrinate a,c diamide + NADH => 2 Cob(I)yrinate a,c diamide + H+ + NAD+ | cytosol | 1.16.8.1 | - | -
CYRDAAT: cob(I)yrinic acid a,c-diamide adenosyltransferase | ATP + Cob(I)yrinate a,c diamide + H+ => Adenosyl cobyrinate diamide + triphosphate(5-) | cytosol | 2.5.1.17 | 1116044.3.1459_29.peg | -
LTHRK: L threonine kinase | ATP + L-threonine => ADP + H+ + L-Threonine O-3-phosphate | cytosol | 2.7.1.177 | - | -
RZ5PP: alpha-ribazole 5-phosphate phosphatase | N1-(5-Phospho-alpha-D-ribosyl)-5,6-dimethylbenzimidazole + H2O => phosphate + N1-(alpha-D-ribosyl)-5,6-dimethylbenzimidazole | cytosol | 3.1.3.- | ECP02994389_RS03040 | -